Alternate Carbon Metabolism in an organism or community that the file does not name
Subsystem of SRR9222439.asm1 (Gibbons-Lab/2021_microbiome_course_data), a genome-scale metabolic model of an organism or community that the file does not name. It holds 84 reactions and 66 genes.
The model file names no subsystems; reactions are grouped by the subsystem or pathway that their identifiers have in BiGG, VMH, KEGG or MetaCyc, so a group may be only a fragment of its pathway.

reaction | equation | compartment | EC | gene rule | PMID
13PPDH2: 1,3-propanediol dehydrogenase | 3-Hydroxypropanal + H+ + NADPH <=> 1,3-Propanediol + NADP+ | cytosol | - | k141_56_193 | -
2DGLCNRx: 2-dehydro-D-gluconate reductase (NADH) | 2-Dehydro-D-gluconate + H+ + NADH => D-Gluconate + NAD+ | cytosol | - | k141_38_83 | -
GNK: Gluconokinase | ATP + D-Gluconate => 6-Phospho-D-gluconate + ADP + H+ | cytosol | 2.7.1.12 | - | -
2DGLCNRy: 2-dehydro-D-gluconate reductase (NADPH) | 2-Dehydro-D-gluconate + H+ + NADPH => D-Gluconate + NADP+ | cytosol | 1.1.1.215 | k141_38_83 | -
ACACCT: Acetyl-CoA:acetoacetyl-CoA transferase | Acetoacetate + Acetyl-CoA => Acetoacetyl-CoA + Acetate | cytosol | 2.8.3.8, 2.8.3.9 | k141_76_196 or (k141_76_196 and k141_76_197) | -
ALCD1: Alcohol dehydrogenase (methanol) | Methanol + NAD+ <=> Formaldehyde + H+ + NADH | cytosol | 1.1.1.244 | k141_56_14 | -
ALCD19: Alcohol dehydrogenase (glycerol) | D-Glyceraldehyde + H+ + NADH <=> Glycerol + NAD+ | cytosol | 1.1.1.21, 1.1.1.72 | k141_17_30 or k141_56_14 or k141_67_92 | -
GLYCDx: Glycerol dehydrogenase | Glycerol + NAD+ => Dihydroxyacetone + H+ + NADH | cytosol | 1.1.1.6 | k141_76_416 | -
DHAPT: Dihydroxyacetone phosphotransferase | Dihydroxyacetone + Phosphoenolpyruvate => Dihydroxyacetone phosphate + Pyruvate | cytosol | 2.7.1.121 | (k141_35_54 and k141_81_66) or (k141_81_66 and k141_81_67) | -
FCLPA: L-fuculose 1-phosphate aldolase | L-Fuculose 1-phosphate <=> Dihydroxyacetone phosphate + L-Lactaldehyde | cytosol | 4.1.2.17 | k141_76_504 | -
TGBPA: Tagatose-bisphosphate aldolase | D-Tagatose 1,6-biphosphate <=> Dihydroxyacetone phosphate + Glyceraldehyde 3-phosphate | cytosol | 4.1.2.40 | k141_68_8 | -
LCADi: Lactaldehyde dehydrogenase | H2O + L-Lactaldehyde + NAD+ => 2 H+ + L-Lactate + NADH | cytosol | 1.2.1.22 | k141_17_30 | -
LCARS: Lacaldehyde reductase (S-propane-1,2-diol forming) | H+ + L-Lactaldehyde + NADH <=> (S)-Propane-1,2-diol + NAD+ | cytosol | 1.1.1.77 | k141_56_14 or k141_67_92 | -
PPDD: Propanediol dehydratase | (S)-Propane-1,2-diol => H2O + Propanal | cytosol | 4.2.1.28 | - | -
ALDD3y: Aldehyde dehydrogenase (propanal, NADP) | H2O + NADP+ + Propanal => 2 H+ + NADPH + Propionate (n-C3:0) | cytosol | - | k141_17_30 or k141_56_193 | -
PPAKr: Propionate kinase | ADP + Propanoyl phosphate <=> ATP + Propionate (n-C3:0) | cytosol | 2.7.2.15 | k141_76_116 | -
MCITL2: Methylisocitrate lyase | Methylisocitrate <=> Pyruvate + Succinate | cytosol | 4.1.3.30 | k141_76_174 | -
OCOAT2r: 3-oxoacid CoA-transferase (Succinyl-CoA: 3-methylbutanoate) | 3-Methylbutanoic acid + Succinyl-CoA <=> Isovaleryl-CoA + Succinate | cytosol | - | k141_20_116 or k141_38_104 | -
MBCOAi: 3-Methylbutanoyl-CoA:(acceptor) 2,3-oxidoreductase | FAD + Isovaleryl-CoA <=> 3-Methylbut-2-enoyl-CoA + FADH2 | cytosol | 1.3.8.4, 1.3.8.7, 1.3.99.10 | k141_18_58 | -
PPCSCT: Propanoyl-CoA: succinate CoA-transferase | Propanoyl-CoA + Succinate => Propionate (n-C3:0) + Succinyl-CoA | cytosol | 2.8.3.1 | k141_38_104 or k141_67_84 | -
MMM: Methylmalonyl-CoA mutase | Succinyl-CoA => (S)-Methylmalonyl-CoA | cytosol | - | k141_20_86 | -
MMCD: Methylmalonyl-CoA decarboxylase | H+ + (S)-Methylmalonyl-CoA => CO2 + Propanoyl-CoA | cytosol | 4.1.1.41, 4.1.1.9 | k141_11_1 | -
MCITS: 2-methylcitrate synthase | H2O + Oxaloacetate + Propanoyl-CoA => 2-Methylcitrate + CoA + H+ | cytosol | 2.3.3.5 | - | -
MCITD: 2-methylcitrate dehydratase | 2-Methylcitrate => Cis-2-Methylaconitate + H2O | cytosol | 4.2.1.79 | - | -
MICITDr: 2-methylisocitrate dehydratase | Cis-2-Methylaconitate + H2O <=> Methylisocitrate | cytosol | 4.2.1.99 | k141_76_167 | -
PTA2: Phosphate acetyltransferase | Phosphate + Propanoyl-CoA => CoA + Propanoyl phosphate | cytosol | 2.3.1.222, 2.3.1.8 | k141_72_5 or k141_76_508 | -
MME: Methylmalonyl-CoA epimerase | (R)-Methylmalonyl-CoA <=> (S)-Methylmalonyl-CoA | cytosol | 5.1.99.1 | k141_19_20 | -
MMM2: Methylmalonyl-CoA mutase | Succinyl-CoA => (R)-Methylmalonyl-CoA | cytosol | 5.4.99.2 | k141_20_86 or (k141_20_117 and k141_20_118) or (k141_20_118 and k141_67_85) or (k141_20_85 and k141_20_86) | -
ALCD4: Alcohol dehydrogenase (butanol) | Butanol + NAD+ <=> Butanal + H+ + NADH | cytosol | 1.1.1.- | k141_56_14 or k141_67_92 | -
ALDD4: Aldehyde dehydrogenase (butanal, NAD) | Butanal + H2O + NAD+ => Butyrate (n-C4:0) + 2 H+ + NADH | cytosol | - | k141_17_30 | -
BUTCT: Acetyl-CoA:butyrate-CoA transferase | Acetyl-CoA + Butyrate (n-C4:0) => Acetate + Butanoyl-CoA | cytosol | 2.8.3.8 | k141_76_196 or (k141_76_196 and k141_76_197) | -
ALDD19xr: Aldehyde dehydrogenase (phenylacetaldehyde, NAD) | H2O + NAD+ + Phenylacetaldehyde <=> 2 H+ + NADH + Phenylacetic acid | cytosol | 1.2.1.39, 1.2.1.5 | k141_17_30 | -
ALLTAMH: Allantoate amidohydrolase | Allantoate + 2 H2O + 2 H+ => CO2 + 2 Ammonium + (-)-Ureidoglycolate | cytosol | 3.5.3.9 | k141_13_2 or k141_81_52 | -
AMANK: N-acetyl-D-mannosamine kinase | N-Acetyl-D-mannosamine + ATP => N-Acetyl-D-mannosamine 6-phosphate + ADP + H+ | cytosol | 2.7.1.60 | - | -
AMANAPEr: N-acetylmannosamine 6-phosphate epimerase | N-Acetyl-D-mannosamine 6-phosphate <=> N-Acetyl-D-glucosamine 6-phosphate | cytosol | 5.1.3.9 | - | -
ARAI: L-arabinose isomerase | L-Arabinose <=> L-Ribulose | cytosol | 5.3.1.4, 5.3.1.5 | - | -
RBK_L1: L-ribulokinase (L-ribulose) | ATP + L-Ribulose => ADP + H+ + L-Ribulose 5-phosphate | cytosol | 2.7.1.16 | - | -
RBP4E: L-ribulose-phosphate 4-epimerase | L-Ribulose 5-phosphate <=> D-Xylulose 5-phosphate | cytosol | 5.1.3.4 | k141_76_435 | -
CDGUNPD: 3,5-cyclic-nucleotide phosphodiesterase | Cyclic diguanosine monophosphate + H2O => 5-Phosphoguanylyl(3->5)guanosine + H+ | cytosol | - | k141_18_23 or k141_56_131 or k141_67_76 or k141_76_260 or k141_76_361 or k141_76_552 or k141_81_50 | -
DAPAL: 2,3-diaminopropionate amonnia lyase | 2,3-diaminopropionate + H2O + H+ => 2 Ammonium + Pyruvate | cytosol | 4.3.1.15 | k141_76_104 | -
DRBK: Deoxyribokinase | ATP + Deoxyribose => 2-Deoxy-D-ribose 5-phosphate + ADP + H+ | cytosol | 2.7.1.15 | k141_76_157 | -
DRPA: Deoxyribose-phosphate aldolase | 2-Deoxy-D-ribose 5-phosphate => Acetaldehyde + Glyceraldehyde 3-phosphate | cytosol | 4.1.2.4 | k141_56_184 | -
ALDD2x: Aldehyde dehydrogenase (acetaldehyde, NAD) | Acetaldehyde + H2O + NAD+ => Acetate + 2 H+ + NADH | cytosol | 1.2.1.3, 1.2.1.5 | k141_17_30 | -
ALDD2y: Aldehyde dehydrogenase (acetaldehyde, NADP) | Acetaldehyde + H2O + NADP+ => Acetate + 2 H+ + NADPH | cytosol | 1.2.1.-, 1.2.1.4, 1.2.1.5 | k141_17_30 or k141_56_14 or k141_56_193 | -
PPM2: Phosphopentomutase 2 (deoxyribose) | 2-Deoxy-D-ribose 1-phosphate <=> 2-Deoxy-D-ribose 5-phosphate | cytosol | 5.4.2.7 | k141_18_64 | -
F1PP: D-fructose 1-phosphate phosphatase | D-Fructose 1-phosphate + H2O => D-Fructose + Phosphate | cytosol | - | k141_18_73 or k141_76_500 | -
HEX7: Hexokinase (D-fructose:ATP) | ATP + D-Fructose => ADP + D-Fructose 6-phosphate + H+ | cytosol | 2.7.1.1, 2.7.1.4 | - | -
F6PP: D-fructose 6-phosphate phosphatase | D-Fructose 6-phosphate + H2O => D-Fructose + Phosphate | cytosol | - | k141_18_73 or k141_72_14 or k141_76_500 | -
M1PD: Mannitol-1-phosphate 5-dehydrogenase | D-Mannitol 1-phosphate + NAD+ <=> D-Fructose 6-phosphate + H+ + NADH | cytosol | 1.1.1.17 | - | -
MAN6PI: Mannose-6-phosphate isomerase | D-Mannose 6-phosphate <=> D-Fructose 6-phosphate | cytosol | 5.3.1.8 | k141_26_3 or k141_26_4 or k141_76_568 or k141_76_569 | -
FFSD: Beta-fructofuranosidase | H2O + Sucrose 6-phosphate => D-Fructose + D-Glucose 6-phosphate | cytosol | 3.2.1.26 | - | -
PGMT: Phosphoglucomutase | D-Glucose 1-phosphate <=> D-Glucose 6-phosphate | cytosol | 5.4.2.2, 5.4.2.5, 5.4.2.8 | k141_18_50 or k141_35_111 or k141_71_18 | -
G3PT: Glycerol-3-phosphatase | Glycerol 3-phosphate + H2O => Glycerol + Phosphate | cytosol | 3.1.3.2, 3.1.3.21 | k141_72_14 | -
GALKr: Galactokinase | ATP + D-Galactose <=> ADP + Alpha-D-Galactose 1-phosphate + H+ | cytosol | 2.7.1.6 | - | -
GLTPD: Galactitol-1-phosphate dehydrogenase | Galactitol 1-phosphate + NAD+ <=> H+ + NADH + D-Tagatose 6-phosphate | cytosol | 1.1.1.251 | - | -
PFK_2: Phosphofructokinase | ATP + D-Tagatose 6-phosphate => ADP + H+ + D-Tagatose 1,6-biphosphate | cytosol | 2.7.1.11, 2.7.1.144, 2.7.1.56 | k141_38_139 | -
HPYRRx: Hydroxypyruvate reductase (NADH) | H+ + Hydroxypyruvate + NADH => (R)-Glycerate + NAD+ | cytosol | 1.1.1.26, 1.1.1.29, 1.1.1.81 | k141_38_83 or k141_46_5 or k141_56_313 | -
HPYRRy: Hydroxypyruvate reductase (NADPH) | H+ + Hydroxypyruvate + NADPH => (R)-Glycerate + NADP+ | cytosol | 1.1.1.79, 1.1.1.81 | k141_38_83 or k141_56_313 | -
HXCT: Acetyl-CoA:hexanoate-CoA transferase | Acetyl-CoA + Hexanoate (n-C6:0) => Acetate + Hexanoyl-CoA (n-C6:0CoA) | cytosol | 2.8.3.8 | k141_76_196 or (k141_76_196 and k141_76_197) | -
LACZpp: B-galactosidase | H2O + Lactose => D-Galactose + D-Glucose | periplasm | 3.2.1.108, 3.2.1.23 | - | -
MALDDH: Malate decarboxylating oxidoreductase (decarboxylating) | D-Malate + NAD+ => CO2 + NADH + Pyruvate | cytosol | 1.1.1.83 | k141_38_90 | -
MLTP3: Maltodextrin phosphorylase (maltoheptaose) | Maltoheptaose + Phosphate <=> D-Glucose 1-phosphate + Maltohexaose | cytosol | 2.4.1.1 | - | -
MLTP1: Maltodextrin phosphorylase (maltopentaose) | Maltopentaose + Phosphate <=> D-Glucose 1-phosphate + Maltotetraose | cytosol | 2.4.1.1 | - | -
MLTP2: Maltodextrin phosphorylase (maltohexaose) | Maltohexaose + Phosphate <=> D-Glucose 1-phosphate + Maltopentaose | cytosol | 2.4.1.1 | - | -
MLTG2: Maltodextrin glucosidase (maltotetraose) | H2O + Maltotetraose => D-Glucose + Maltotriose | cytosol | - | - | -
MLTG1: Maltodextrin glucosidase (maltotriose) | H2O + Maltotriose => D-Glucose + Maltose | cytosol | 3.2.1.20 | - | -
OBTFL: 2-Oxobutanoate formate lyase | 2-Oxobutanoate + CoA => Formate + Propanoyl-CoA | cytosol | 2.3.1.54 | k141_38_28 or (k141_38_26 and k141_38_28) | -
FORCT: Formyl-CoA Transferase | Formyl-CoA(4-) + Oxalate <=> Formate + Oxalyl-CoA | cytosol | 2.8.3.16 | k141_56_53 | -
OXCDC: Oxalyl-CoA decarboxylase | H+ + Oxalyl-CoA => CO2 + Formyl-CoA(4-) | cytosol | 4.1.1.8 | - | -
PACOAT: Phenylacetyl-CoA thioesterase | H2O + Phenylacetyl-CoA => CoA + H+ + Phenylacetic acid | cytosol | - | - | -
PGLYCP: Phosphoglycolate phosphatase | 2-Phosphoglycolate + H2O => Glycolate + Phosphate | cytosol | 3.1.3.18 | k141_56_129 or k141_76_500 | -
GLYCTO2: Glycolate oxidase | Glycolate + Ubiquinone-8 => Glyoxylate + Ubiquinol-8 | cytosol | - | k141_56_164 or k141_56_165 | -
GLYCTO3: Glycolate oxidase | Glycolate + Menaquinone 8 => Glyoxylate + Menaquinol 8 | cytosol | - | k141_56_164 or k141_56_165 | -
GLYCTO4: Glycolate oxidase | 2-Demethylmenaquinone 8 + Glycolate => 2-Demethylmenaquinol 8 + Glyoxylate | cytosol | - | k141_56_164 or k141_56_165 | -
PMANM: Phosphomannomutase | D-Mannose 1-phosphate <=> D-Mannose 6-phosphate | cytosol | 5.4.2.8 | k141_18_50 or k141_71_18 | -
MN6PP: Mannose 6-phosphate phosphatase | H2O + D-Mannose 6-phosphate => D-Mannose + Phosphate | cytosol | - | k141_18_73 | -
HEX4: Hexokinase (D-mannose:ATP) | ATP + D-Mannose => ADP + H+ + D-Mannose 6-phosphate | cytosol | 2.7.1.1, 2.7.1.7 | - | -
PPM: Phosphopentomutase | Alpha-D-Ribose 1-phosphate <=> Alpha-D-Ribose 5-phosphate | cytosol | 5.4.2.2, 5.4.2.7 | k141_18_50 or k141_18_64 or k141_71_18 | -
R5PP: Ribose 5-phosphate phosphatase | H2O + Alpha-D-Ribose 5-phosphate => Phosphate + D-Ribose | cytosol | - | k141_18_73 or k141_72_14 or k141_76_500 | -
RBK: Ribokinase | ATP + D-Ribose => ADP + H+ + Alpha-D-Ribose 5-phosphate | cytosol | 2.7.1.15 | k141_76_157 | -
RU5PP: Ribulose-5-Phosphate Phosphatase | H2O + D-Ribulose 5-phosphate => Phosphate + D-Ribulose | cytosol | - | k141_76_500 | -
TREP | Phosphate + Trehalose => D-Glucose 1-phosphate + D-Glucose | cytosol | - | - | -
UDPG4E: UDPglucose 4-epimerase | UDPglucose <=> UDPgalactose | cytosol | 5.1.3.2 | k141_71_20 or k141_76_376 or k141_76_584 | -
VCOAD: Acyl-CoA dehydrogenase (pentanoyl-CoA) | FAD + Pentanoyl-CoA <=> FADH2 + Pent-2-enoyl-CoA | cytosol | - | k141_18_58 | -

Genes: k141_56_193, k141_38_83, k141_76_196, k141_76_197, k141_56_14, k141_17_30, k141_67_92, k141_13_2, k141_81_52, k141_18_23, k141_56_131, k141_67_76, k141_76_260, k141_76_361, k141_76_552, k141_81_50, k141_76_104, k141_35_54, k141_81_66, k141_81_67, k141_76_157, k141_56_184, k141_18_73, k141_76_500, k141_72_14, k141_76_504, k141_56_53, k141_76_416, k141_56_164, k141_56_165, k141_46_5, k141_56_313, k141_38_90, k141_26_3, k141_26_4, k141_76_568, k141_76_569, k141_18_58, k141_76_174, k141_76_167, k141_11_1, k141_19_20, k141_20_86, k141_20_117, k141_20_118, k141_67_85, k141_20_85, k141_38_28, k141_38_26, k141_20_116, k141_38_104, k141_38_139, k141_56_129, k141_18_50, k141_35_111, k141_71_18, k141_76_116, k141_67_84, k141_18_64, k141_72_5, k141_76_508, k141_76_435, k141_68_8, k141_71_20, k141_76_376, k141_76_584